Phospholipid Biosynthesis CL(14:0/16:0/16:1(9Z)/14:0) (SMP0612631)

Organism: Weissella confusa LBAE C39-2
Category: Metabolite Pathway / Metabolic
Propagated by homology from SMP0001052

Summary
Phospholipids are membrane components in E. coli. The major phospholipids of E. coli are phosphatidylethanolamine, phosphatidylglycerol, and cardiolipin. All phospholipids contain sn-glycerol-3-phosphate esterified with fatty acids at the sn-1 and sn-2 positions. The reaction starts from a glycerone phosphate (dihydroxyacetone phosphate) produced in glycolysis. The glycerone phosphate is transformed into an sn-glycerol 3-phosphate (glycerol 3 phosphate) by NADPH-driven glycerol-3-phosphate dehydrogenase. sn-Glycerol 3-phosphate is transformed to a 1-acyl-sn-glycerol 3-phosphate (lysophosphatidic acid). This can be achieved by an sn-glycerol-3-phosphate acyltransferase that interacts either with a long-chain acyl-CoA or with an acyl-[acp]. The 1-acyl-sn-glycerol 3-phosphate is transformed into a 1,2-diacyl-sn-glycerol 3-phosphate (phosphatidic acid) through a 1-acylglycerol-3-phosphate O-acyltransferase. This compound is then converted into a CPD-diacylglycerol through a CTP phosphatidate cytididyltransferase. CPD-diacylglycerol can be transformed either into an L-1-phosphatidylserine or an L-1-phosphatidylglycerol-phosphate through a phosphatidylserine synthase or a phosphatidylglycerophosphate synthase, respectively. The L-1-phosphatidylserine transforms into L-1-phosphatidylethanolamine through a phosphatidylserine decarboxylase. On the other hand, L-1-phosphatidylglycerol-phosphate gets transformed into an L-1-phosphatidyl-glycerol through a phosphatidylglycerophosphatase. These 2 products combine to produce a cardiolipin and an ethanolamine. The L-1 phosphatidyl-glycerol can also interact with cardiolipin synthase resulting in a glycerol and a cardiolipin.